Cardiolipin Biosynthesis CL(18:0/18:1(9Z)/18:1(9Z)/20:4(5Z,8Z,11Z,14Z)) (SMP0078376, PW079392)

Organism: Bos taurus
Category: Metabolic

Description:
Cardiolipin (CL) is an important component of the inner mitochondrial membrane where it constitutes about 20% of the total lipid composition. It is essential for the optimal function of numerous enzymes that are involved in mitochondrial energy metabolism. (Wikipedia) Cardiolipin biosynthesis occurs mainly in the mitochondria, but there also exists an alternative synthesis route for CDP-diacylglycerol that takes place in the endoplasmic reticulum. This second route may supplement this pathway. All membrane-localized enzymes are coloured dark green in the image. First, dihydroxyacetone phosphate (or glycerone phosphate) from glycolysis is used by the cytosolic enzyme glycerol-3-phosphate dehydrogenase [NAD(+)] to synthesize sn-glycerol 3-phosphate. Second, the mitochondrial outer membrane enzyme glycerol-3-phosphate acyltransferase esterifies an acyl-group to the sn-1 position of sn-glycerol 3-phosphate to form 1-acyl-sn-glycerol 3-phosphate (lysophosphatidic acid or LPA). Third, the enzyme 1-acyl-sn-glycerol-3-phosphate acyltransferase converts LPA into phosphatidic acid (PA or 1,2-diacyl-sn-glycerol 3-phosphate) by esterifying an acyl-group to the sn-2 position of the glycerol backbone. PA is then transferred to the inner mitochondrial membrane to continue cardiolipin synthesis. Fourth, magnesium-dependent phosphatidate cytidylyltransferase catalyzes the conversion of PA into CDP-diacylglycerol. Fifth, CDP-diacylglycerol--glycerol-3-phosphate 3-phosphatidyltransferase synthesizes phosphatidylglycerophosphate (PGP). Sixth, phosphatidylglycerophosphatase and protein-tyrosine phosphatase dephosphorylates PGP to form phosphatidylglycerol (PG). Last, cardiolipin synthase catalyzes the synthesis of cardiolipin by transferring a phosphatidyl group from a second CDP-diacylglycerol to PG. It requires a divalent metal cation cofactor.

Reactions and transport:
1. NADH + Dihydroxyacetone phosphate + Hydrogen Ion => NAD + Glycerol 3-phosphate; catalyst: Glycerol-3-phosphate dehydrogenase [NAD(+)], cytoplasmic (GPD1)
2. Stearoyl-CoA + Glycerol 3-phosphate => Coenzyme A + LPA(18:0/0:0); catalyst: Dihydroxyacetone phosphate acyltransferase (GNPAT)
3. LPA(18:0/0:0) + Oleoyl-CoA => Coenzyme A + PA(18:0/18:1(9Z)); catalyst: 1-acyl-sn-glycerol-3-phosphate acyltransferase delta (AGPAT4)
4. Transport: PA(18:0/18:1(9Z)) [Mitochondrial Outer Membrane] => PA(18:0/18:1(9Z)) [Mitochondrial Inner Membrane]
5. Cytidine triphosphate + PA(18:0/18:1(9Z)) => CDP-DG(18:0/18:1(9Z)) + Pyrophosphate; catalyst: Phosphatidate cytidylyltransferase 2 (CDS2); EC 2.7.7.41
6. CDP-DG(18:0/18:1(9Z)) + Glycerol 3-phosphate => Cytidine monophosphate + PGP(18:0/18:1(9Z)); catalyst: CDP-diacylglycerol--glycerol-3-phosphate 3-phosphatidyltransferase, mitochondrial (PGS1); EC 2.7.8.5
7. Water + PGP(18:0/18:1(9Z)) => PG(18:0/18:1(9Z)) + Phosphate; catalyst: Protein tyrosine phosphatase, mitochondrial 1 (PTPMT1)
8. PG(18:0/18:1(9Z)) + CDP-DG(18:1(9Z)/20:4(5Z,8Z,11Z,14Z)) => Cytidine monophosphate + CL(18:0/18:1(9Z)/18:1(9Z)/20:4(5Z,8Z,11Z,14Z)); catalyst: CRLS1 protein (CRLS1)

Linked pathways:
Glycolysis via Dihydroxyacetone phosphate

Proteins:
Glycerol-3-phosphate dehydrogenase [NAD(+)], cytoplasmic (GPD1, Q5EA88); Phosphatidate cytidylyltransferase 2 (CDS2, A0JNC1); Dihydroxyacetone phosphate acyltransferase (GNPAT, A4IF87); CDP-diacylglycerol--glycerol-3-phosphate 3-phosphatidyltransferase, mitochondrial (PGS1, Q2KJ28); CRLS1 protein (CRLS1, A5PJS7); Protein tyrosine phosphatase, mitochondrial 1 (PTPMT1, Q2NKZ7); 1-acyl-sn-glycerol-3-phosphate acyltransferase delta (AGPAT4, Q5E9R2)

Metabolites:
CDP-DG(18:0/18:1(9Z)); CDP-DG(18:1(9Z)/20:4(5Z,8Z,11Z,14Z)); CL(18:0/18:1(9Z)/18:1(9Z)/20:4(5Z,8Z,11Z,14Z)); Coenzyme A; Cytidine monophosphate; Cytidine triphosphate; Dihydroxyacetone phosphate; Glycerol 3-phosphate; Hydrogen Ion; LPA(18:0/0:0); NAD; NADH; Oleoyl-CoA; PA(18:0/18:1(9Z)); PG(18:0/18:1(9Z)); PGP(18:0/18:1(9Z)); Phosphate; Pyrophosphate; Stearoyl-CoA; Water